# Pentose phosphate pathway - Actinobacillus pleuropneumoniae JL03 (serotype 3)
KEGG pathway apj00030
Organism: Actinobacillus pleuropneumoniae JL03 (serotype 3) (Prokaryotes > Bacteria > other Gammaproteobacteria > Actinobacillus)
The steps and any description are KEGG's general ones. This genome's genes are matched to them by orthology.
Class: Metabolism > Carbohydrate metabolism

The pentose phosphate pathway is a process of glucose turnover that produces NADPH as reducing equivalents and pentoses as essential parts of nucleotides. There are two different phases in the pathway. One is irreversible oxidative phase in which glucose-6P is converted to ribulose-5P by oxidative decarboxylation, and NADPH is generated. The other is reversible non-oxidative phase in which phosphorylated sugars are interconverted to generate xylulose-5P, ribulose-5P, and ribose-5P. Phosphoribosyl pyrophosphate (PRPP) formed from ribose-5P is an activated compound used in the biosynthesis of histidine and purine/pyrimidine nucleotides. This pathway map also shows the Entner-Doudoroff pathway where 6-P-gluconate is dehydrated and then cleaved into pyruvate and glyceraldehyde-3P.

## Pentose phosphate pathway (Pentose phosphate cycle) (module M00004, complete in this genome)
(1) beta-D-Glucose 6-phosphate => D-Glucono-1,5-lactone 6-phosphate. beta-D-Glucose 6-phosphate + NADP+ <=> D-Glucono-1,5-lactone 6-phosphate + NADPH + H+ (R02736, EC 1.1.1.363, 1.1.1.49). Catalysed by glucose-6-phosphate 1-dehydrogenase: zwf (APJL_1324). Alternatively: beta-D-Glucose 6-phosphate + NAD+ <=> D-Glucono-1,5-lactone 6-phosphate + NADH + H+ (R10907, EC 1.1.1.363). Catalysed by glucose-6-phosphate 1-dehydrogenase: zwf.
(2) D-Glucono-1,5-lactone 6-phosphate => 6-Phospho-D-gluconate. D-Glucono-1,5-lactone 6-phosphate + H2O <=> 6-Phospho-D-gluconate (R02035, EC 3.1.1.31). Catalysed by 6-phosphogluconolactonase: nagB1 (APJL_1323).
(3) 6-Phospho-D-gluconate => D-Ribulose 5-phosphate. 6-Phospho-D-gluconate + NADP+ <=> D-Ribulose 5-phosphate + CO2 + NADPH + H+ (R01528, EC 1.1.1.44). Catalysed by 6-phosphogluconate dehydrogenase: gnd (APJL_1319). Alternatively: 6-Phospho-D-gluconate + NAD+ <=> D-Ribulose 5-phosphate + CO2 + NADH + H+ (R10221, EC 1.1.1.343). Catalysed by 6-phosphogluconate dehydrogenase: gnd.
(4) D-Ribulose 5-phosphate <=> D-Xylulose 5-phosphate (R01529, EC 5.1.3.1). Catalysed by ribulose-phosphate 3-epimerase: rpe (APJL_1856).
(5) From the product of step 3: D-Ribulose 5-phosphate <=> D-Ribose 5-phosphate. D-Ribose 5-phosphate <=> D-Ribulose 5-phosphate (R01056, EC 5.3.1.6). Catalysed by ribose 5-phosphate isomerase A: rpiA (APJL_1475).
(6) D-Ribose 5-phosphate + D-Xylulose 5-phosphate <=> Sedoheptulose 7-phosphate + D-Glyceraldehyde 3-phosphate. Sedoheptulose 7-phosphate + D-Glyceraldehyde 3-phosphate <=> D-Ribose 5-phosphate + D-Xylulose 5-phosphate (R01641, EC 2.2.1.1). Catalysed by transketolase: tktA (APJL_1003).
(7) Sedoheptulose 7-phosphate + D-Glyceraldehyde 3-phosphate <=> D-Erythrose 4-phosphate + D-Fructose 6-phosphate (R08575, EC 2.2.1.2). Catalysed by transaldolase: mipB (APJL_0062).
(8) D-Erythrose 4-phosphate + D-Xylulose 5-phosphate <=> D-Fructose 6-phosphate + D-Glyceraldehyde 3-phosphate. D-Fructose 6-phosphate + D-Glyceraldehyde 3-phosphate <=> D-Erythrose 4-phosphate + D-Xylulose 5-phosphate (R01067, EC 2.2.1.1). Catalysed by transketolase: tktA.
(9) D-Fructose 6-phosphate <=> alpha-D-Glucose 6-phosphate. alpha-D-Glucose 6-phosphate <=> D-Fructose 6-phosphate (R13199, EC 5.3.1.9). Catalysed by glucose-6-phosphate isomerase: pgi (APJL_1156).
(10) alpha-D-Glucose 6-phosphate <=> beta-D-Glucose 6-phosphate (R02739, EC 5.3.1.9). Catalysed by glucose-6-phosphate isomerase: pgi.

## Formaldehyde assimilation, ribulose monophosphate pathway (module M00345, partly present)
(1) D-Ribulose 5-phosphate + Formaldehyde <=> D-arabino-Hex-3-ulose 6-phosphate. Reaction R05338. No gene is listed for this step.
(2) D-arabino-Hex-3-ulose 6-phosphate <=> D-Fructose 6-phosphate. Reaction R05339. No gene is listed for this step.
(3) D-Fructose 6-phosphate => D-Fructose 1,6-bisphosphate. ATP + D-Fructose 6-phosphate <=> ADP + D-Fructose 1,6-bisphosphate (R00756, EC 2.7.1.11). Catalysed by 6-phosphofructokinase 1: pfkA (APJL_1143).
(4) D-Fructose 1,6-bisphosphate <=> D-Glyceraldehyde 3-phosphate. D-Fructose 1,6-bisphosphate <=> Glycerone phosphate + D-Glyceraldehyde 3-phosphate (R01068, EC 4.1.2.13). Catalysed by fructose-bisphosphate aldolase, class II: fba (APJL_1261).

## Further reactions
- 2-Dehydro-3-deoxy-6-phospho-D-gluconate <=> D-Glyceraldehyde 3-phosphate + Pyruvate (R05605, EC 4.1.2.14). Catalysed by 2-dehydro-3-deoxyphosphogluconate aldolase / (4S)-4-hydroxy-2-oxoglutarate aldolase: eda (APJL_1036).
- D-Ribose 5-phosphate <=> 5-Phospho-alpha-D-ribose 1-diphosphate. ATP + D-Ribose 5-phosphate <=> AMP + 5-Phospho-alpha-D-ribose 1-diphosphate (R01049, EC 2.7.6.1). Catalysed by ribose-phosphate pyrophosphokinase: prsA (APJL_0778).
- 2-Dehydro-3-deoxy-D-gluconate => 2-Dehydro-3-deoxy-6-phospho-D-gluconate. ATP + 2-Dehydro-3-deoxy-D-gluconate <=> ADP + 2-Dehydro-3-deoxy-6-phospho-D-gluconate (R01541, EC 2.7.1.45). Catalysed by 2-dehydro-3-deoxygluconokinase: rbsK1 (APJL_1037).
- D-Fructose 1,6-bisphosphate => D-Fructose 6-phosphate. D-Fructose 1,6-bisphosphate + H2O <=> D-Fructose 6-phosphate + Orthophosphate (R00762, EC 3.1.3.11). Catalysed by fructose-1,6-bisphosphatase II: glpX (APJL_0619); fructose-1,6-bisphosphatase I: fbp (APJL_1420).
- alpha-D-Glucose 6-phosphate <=> beta-D-Fructose 6-phosphate (R02740, EC 5.3.1.9). Catalysed by glucose-6-phosphate isomerase: pgi.
- D-Gluconic acid => 6-Phospho-D-gluconate. ATP + D-Gluconic acid <=> ADP + 6-Phospho-D-gluconate (R01737, EC 2.7.1.12). Catalysed by gluconokinase: gntK (APJL_1697).
- D-Glucono-1,5-lactone => D-Gluconic acid. D-Glucono-1,5-lactone + H2O <=> D-Gluconic acid (R01519, EC 3.1.1.17). Catalysed by gluconolactonase: APJL_1595.
- D-Ribose <=> D-Ribose 5-phosphate. ATP + D-Ribose <=> ADP + D-Ribose 5-phosphate (R01051, EC 2.7.1.15). Catalysed by ribokinase: rbsK2 (APJL_1704).
- 2-Deoxy-D-ribose 5-phosphate <=> D-Glyceraldehyde 3-phosphate. 2-Deoxy-D-ribose 5-phosphate <=> D-Glyceraldehyde 3-phosphate + Acetaldehyde (R01066, EC 4.1.2.4). Catalysed by deoxyribose-phosphate aldolase: deoC (APJL_1033).
- Deoxyribose <=> 2-Deoxy-D-ribose 5-phosphate. 2-Deoxy-D-ribose 5-phosphate + ADP <=> Deoxyribose + ATP (R02750, EC 2.7.1.15). Catalysed by ribokinase: rbsK2.

## Modules complete in this genome
- Pentose phosphate pathway (Pentose phosphate cycle) (M00004)
- PRPP biosynthesis, ribose-5P => PRPP (M00005)
- Pentose phosphate pathway, oxidative phase, glucose-6P => ribulose-5P (M00006)
- Pentose phosphate pathway, non-oxidative phase, fructose-6P => ribose-5P (M00007)
